SRR9220595.asm1 (Gibbons-Lab/2021_microbiome_course_data): Xylan Metabolism
Organism: an organism or community that the file does not name
4 reactions and 1 gene.
The model file names no subsystems; reactions are grouped by the subsystem or pathway that their identifiers have in BiGG, VMH, KEGG or MetaCyc, so a group may be only a fragment of its pathway.

- H2O + Xylan (4 backbone units, 1 glcur side chain) <-> D-Glucuronate + Xylotetraose in the cytosol. Alpha-glucuronidase, de-branching xylan, no gene assigned. MetaNetX MNXR100232.
- 3 H2O + Xylotetraose <-> 4 D-Xylose in the cytosol. Exo-xylosidase, encoded by k141_631_11. MetaNetX MNXR105258.
- 2 H2O + Xylotriose <-> 3 D-Xylose in the cytosol. Exo-xylosidase, encoded by k141_631_11. MetaNetX MNXR105259.
- H2O + Xylobiose <-> 2 D-Xylose in the cytosol. Exo-xylosidase, encoded by k141_631_11. MetaNetX MNXR105260.